Fatty acid metabolism - Kaistella jeonii
KEGG pathway cjg01212
Organism: Kaistella jeonii (Prokaryotes > Bacteria > Bacteroidota > Kaistella)
Genes are placed on KEGG's reference pathway by orthology. The organism may not use every step.
Class: Pathway map

Fatty acid biosynthesis, elongation (module M00083, complete in this genome):
1) Acetyl-[acyl-carrier protein] + Malonyl-[acyl-carrier protein] => Acetoacetyl-[acp]. Acetyl-[acyl-carrier protein] + Malonyl-[acyl-carrier protein] <=> Acetoacetyl-[acp] + CO2 + Acyl-carrier protein (R04355, EC 2.3.1.179, 2.3.1.41). Catalysed by 3-oxoacyl-[acyl-carrier-protein] synthase I: fabB (NCTC13459_00414); 3-oxoacyl-[acyl-carrier-protein] synthase II: fabF (NCTC13459_02478).
2) Acetoacetyl-[acp] => (3R)-3-Hydroxybutanoyl-[acyl-carrier protein]. (3R)-3-Hydroxybutanoyl-[acyl-carrier protein] + NADP+ <=> Acetoacetyl-[acp] + NADPH + H+ (R04533, EC 1.1.1.100). Catalysed by 3-oxoacyl-[acyl-carrier protein] reductase: fabG_2 (NCTC13459_00875), fabG_3 (NCTC13459_01816), fabG_4 (NCTC13459_02064).
3) (3R)-3-Hydroxybutanoyl-[acyl-carrier protein] => But-2-enoyl-[acyl-carrier protein]. (3R)-3-Hydroxybutanoyl-[acyl-carrier protein] <=> But-2-enoyl-[acyl-carrier protein] + H2O (R04428, EC 4.2.1.59). Catalysed by 3-hydroxyacyl-[acyl-carrier-protein] dehydratase: fabZ (NCTC13459_00415); UDP-3-O-[3-hydroxymyristoyl] N-acetylglucosamine deacetylase / 3-hydroxyacyl-[acyl-carrier-protein] dehydratase: lpxC (NCTC13459_02749).
4) But-2-enoyl-[acyl-carrier protein] => Butyryl-[acp]. Butyryl-[acp] + NAD+ <=> But-2-enoyl-[acyl-carrier protein] + NADH + H+ (R04429, EC 1.3.1.9). Catalysed by enoyl-[acyl-carrier protein] reductase I: fabI (NCTC13459_01892); enoyl-[acyl-carrier protein] reductase II: NCTC13459_02891. Alternatively: Butyryl-[acp] + NADP+ <=> But-2-enoyl-[acyl-carrier protein] + NADPH + H+ (R04430, EC 1.3.1.10, 1.3.1.104). Catalysed by enoyl-[acyl-carrier protein] reductase I: fabI; enoyl-[acyl-carrier protein] reductase III: fabL (NCTC13459_00416).
5) Butyryl-[acp] + Malonyl-[acyl-carrier protein] => 3-Oxohexanoyl-[acp]. Butyryl-[acp] + Malonyl-[acyl-carrier protein] <=> 3-Oxohexanoyl-[acp] + CO2 + Acyl-carrier protein (R04952, EC 2.3.1.179, 2.3.1.41). Catalysed by 3-oxoacyl-[acyl-carrier-protein] synthase I: fabB; 3-oxoacyl-[acyl-carrier-protein] synthase II: fabF.
6) 3-Oxohexanoyl-[acp] => (3R)-3-Hydroxyhexanoyl-[acyl-carrier protein]. (3R)-3-Hydroxyhexanoyl-[acyl-carrier protein] + NADP+ <=> 3-Oxohexanoyl-[acp] + NADPH + H+ (R04953, EC 1.1.1.100). Catalysed by 3-oxoacyl-[acyl-carrier protein] reductase: fabG_2, fabG_3, fabG_4.
7) (3R)-3-Hydroxyhexanoyl-[acyl-carrier protein] => trans-Hex-2-enoyl-[acp]. (3R)-3-Hydroxyhexanoyl-[acyl-carrier protein] <=> trans-Hex-2-enoyl-[acp] + H2O (R04954, EC 4.2.1.59). Catalysed by 3-hydroxyacyl-[acyl-carrier-protein] dehydratase: fabZ; UDP-3-O-[3-hydroxymyristoyl] N-acetylglucosamine deacetylase / 3-hydroxyacyl-[acyl-carrier-protein] dehydratase: lpxC.
8) trans-Hex-2-enoyl-[acp] => Hexanoyl-[acp]. Hexanoyl-[acp] + NAD+ <=> trans-Hex-2-enoyl-[acp] + NADH + H+ (R04955, EC 1.3.1.9). Catalysed by enoyl-[acyl-carrier protein] reductase I: fabI; enoyl-[acyl-carrier protein] reductase II: NCTC13459_02891. Alternatively: Hexanoyl-[acp] + NADP+ <=> trans-Hex-2-enoyl-[acp] + NADPH + H+ (R04956, EC 1.3.1.10, 1.3.1.104). Catalysed by enoyl-[acyl-carrier protein] reductase I: fabI; enoyl-[acyl-carrier protein] reductase III: fabL.
9) Hexanoyl-[acp] + Malonyl-[acyl-carrier protein] => 3-Oxooctanoyl-[acp]. Hexanoyl-[acp] + Malonyl-[acyl-carrier protein] <=> 3-Oxooctanoyl-[acp] + CO2 + Acyl-carrier protein (R04957, EC 2.3.1.179, 2.3.1.41). Catalysed by 3-oxoacyl-[acyl-carrier-protein] synthase I: fabB; 3-oxoacyl-[acyl-carrier-protein] synthase II: fabF.
10) 3-Oxooctanoyl-[acp] => (3R)-3-Hydroxyoctanoyl-[acyl-carrier protein]. (3R)-3-Hydroxyoctanoyl-[acyl-carrier protein] + NADP+ <=> 3-Oxooctanoyl-[acp] + NADPH + H+ (R04536, EC 1.1.1.100). Catalysed by 3-oxoacyl-[acyl-carrier protein] reductase: fabG_2, fabG_3, fabG_4.
11) (3R)-3-Hydroxyoctanoyl-[acyl-carrier protein] => trans-Oct-2-enoyl-[acp]. (3R)-3-Hydroxyoctanoyl-[acyl-carrier protein] <=> trans-Oct-2-enoyl-[acp] + H2O (R04537, EC 4.2.1.59). Catalysed by 3-hydroxyacyl-[acyl-carrier-protein] dehydratase: fabZ; UDP-3-O-[3-hydroxymyristoyl] N-acetylglucosamine deacetylase / 3-hydroxyacyl-[acyl-carrier-protein] dehydratase: lpxC.
12) trans-Oct-2-enoyl-[acp] => Octanoyl-[acp]. Octanoyl-[acp] + NAD+ <=> trans-Oct-2-enoyl-[acp] + NADH + H+ (R04958, EC 1.3.1.9). Catalysed by enoyl-[acyl-carrier protein] reductase I: fabI; enoyl-[acyl-carrier protein] reductase II: NCTC13459_02891. Alternatively: Octanoyl-[acp] + NADP+ <=> trans-Oct-2-enoyl-[acp] + NADPH + H+ (R04959, EC 1.3.1.10, 1.3.1.104). Catalysed by enoyl-[acyl-carrier protein] reductase I: fabI; enoyl-[acyl-carrier protein] reductase III: fabL.
13) Octanoyl-[acp] + Malonyl-[acyl-carrier protein] => 3-Oxodecanoyl-[acp]. Octanoyl-[acp] + Malonyl-[acyl-carrier protein] <=> 3-Oxodecanoyl-[acp] + CO2 + Acyl-carrier protein (R04960, EC 2.3.1.179, 2.3.1.41). Catalysed by 3-oxoacyl-[acyl-carrier-protein] synthase I: fabB; 3-oxoacyl-[acyl-carrier-protein] synthase II: fabF.
14) 3-Oxodecanoyl-[acp] => (3R)-3-Hydroxydecanoyl-[acyl-carrier protein]. (3R)-3-Hydroxydecanoyl-[acyl-carrier protein] + NADP+ <=> 3-Oxodecanoyl-[acp] + NADPH (R04534, EC 1.1.1.100). Catalysed by 3-oxoacyl-[acyl-carrier protein] reductase: fabG_2, fabG_3, fabG_4.
15) (3R)-3-Hydroxydecanoyl-[acyl-carrier protein] => trans-Dec-2-enoyl-[acp]. (3R)-3-Hydroxydecanoyl-[acyl-carrier protein] <=> trans-Dec-2-enoyl-[acp] + H2O (R04535, EC 4.2.1.59). Catalysed by 3-hydroxyacyl-[acyl-carrier-protein] dehydratase: fabZ; UDP-3-O-[3-hydroxymyristoyl] N-acetylglucosamine deacetylase / 3-hydroxyacyl-[acyl-carrier-protein] dehydratase: lpxC.
16) trans-Dec-2-enoyl-[acp] => Decanoyl-[acp]. Decanoyl-[acp] + NAD+ <=> trans-Dec-2-enoyl-[acp] + NADH + H+ (R04961, EC 1.3.1.9). Catalysed by enoyl-[acyl-carrier protein] reductase I: fabI; enoyl-[acyl-carrier protein] reductase II: NCTC13459_02891. Alternatively: Decanoyl-[acp] + NADP+ <=> trans-Dec-2-enoyl-[acp] + NADPH + H+ (R04962, EC 1.3.1.10, 1.3.1.104). Catalysed by enoyl-[acyl-carrier protein] reductase I: fabI; enoyl-[acyl-carrier protein] reductase III: fabL.
17) Decanoyl-[acp] + Malonyl-[acyl-carrier protein] => 3-Oxododecanoyl-[acp]. Decanoyl-[acp] + Malonyl-[acyl-carrier protein] <=> 3-Oxododecanoyl-[acp] + CO2 + Acyl-carrier protein (R04963, EC 2.3.1.179, 2.3.1.41). Catalysed by 3-oxoacyl-[acyl-carrier-protein] synthase I: fabB; 3-oxoacyl-[acyl-carrier-protein] synthase II: fabF.
18) 3-Oxododecanoyl-[acp] => (3R)-3-Hydroxydodecanoyl-[acyl-carrier protein]. (3R)-3-Hydroxydodecanoyl-[acyl-carrier protein] + NADP+ <=> 3-Oxododecanoyl-[acp] + NADPH + H+ (R04964, EC 1.1.1.100). Catalysed by 3-oxoacyl-[acyl-carrier protein] reductase: fabG_2, fabG_3, fabG_4.
19) (3R)-3-Hydroxydodecanoyl-[acyl-carrier protein] => trans-Dodec-2-enoyl-[acp]. (3R)-3-Hydroxydodecanoyl-[acyl-carrier protein] <=> trans-Dodec-2-enoyl-[acp] + H2O (R04965, EC 4.2.1.59). Catalysed by 3-hydroxyacyl-[acyl-carrier-protein] dehydratase: fabZ; UDP-3-O-[3-hydroxymyristoyl] N-acetylglucosamine deacetylase / 3-hydroxyacyl-[acyl-carrier-protein] dehydratase: lpxC.
20) trans-Dodec-2-enoyl-[acp] => Dodecanoyl-[acyl-carrier protein]. Dodecanoyl-[acyl-carrier protein] + NAD+ <=> trans-Dodec-2-enoyl-[acp] + NADH + H+ (R04724, EC 1.3.1.9). Catalysed by enoyl-[acyl-carrier protein] reductase I: fabI; enoyl-[acyl-carrier protein] reductase II: NCTC13459_02891. Alternatively: Dodecanoyl-[acyl-carrier protein] + NADP+ <=> trans-Dodec-2-enoyl-[acp] + NADPH + H+ (R04725, EC 1.3.1.10, 1.3.1.104). Catalysed by enoyl-[acyl-carrier protein] reductase I: fabI; enoyl-[acyl-carrier protein] reductase III: fabL.
21) Dodecanoyl-[acyl-carrier protein] + Malonyl-[acyl-carrier protein] => 3-Oxotetradecanoyl-[acp]. Dodecanoyl-[acyl-carrier protein] + Malonyl-[acyl-carrier protein] <=> 3-Oxotetradecanoyl-[acp] + CO2 + Acyl-carrier protein (R04726, EC 2.3.1.179, 2.3.1.41). Catalysed by 3-oxoacyl-[acyl-carrier-protein] synthase I: fabB; 3-oxoacyl-[acyl-carrier-protein] synthase II: fabF.
22) 3-Oxotetradecanoyl-[acp] => (3R)-3-Hydroxytetradecanoyl-[acyl-carrier protein]. (3R)-3-Hydroxytetradecanoyl-[acyl-carrier protein] + NADP+ <=> 3-Oxotetradecanoyl-[acp] + NADPH + H+ (R04566, EC 1.1.1.100). Catalysed by 3-oxoacyl-[acyl-carrier protein] reductase: fabG_2, fabG_3, fabG_4.
23) (3R)-3-Hydroxytetradecanoyl-[acyl-carrier protein] => trans-Tetradec-2-enoyl-[acp]. (3R)-3-Hydroxytetradecanoyl-[acyl-carrier protein] <=> trans-Tetradec-2-enoyl-[acp] + H2O (R04568, EC 4.2.1.59). Catalysed by 3-hydroxyacyl-[acyl-carrier-protein] dehydratase: fabZ; UDP-3-O-[3-hydroxymyristoyl] N-acetylglucosamine deacetylase / 3-hydroxyacyl-[acyl-carrier-protein] dehydratase: lpxC.
24) trans-Tetradec-2-enoyl-[acp] => Tetradecanoyl-[acp]. Tetradecanoyl-[acp] + NAD+ <=> trans-Tetradec-2-enoyl-[acp] + NADH + H+ (R04966, EC 1.3.1.9). Catalysed by enoyl-[acyl-carrier protein] reductase I: fabI; enoyl-[acyl-carrier protein] reductase II: NCTC13459_02891. Alternatively: Tetradecanoyl-[acp] + NADP+ <=> trans-Tetradec-2-enoyl-[acp] + NADPH + H+ (R04967, EC 1.3.1.10, 1.3.1.104). Catalysed by enoyl-[acyl-carrier protein] reductase I: fabI; enoyl-[acyl-carrier protein] reductase III: fabL.
25) Tetradecanoyl-[acp] + Malonyl-[acyl-carrier protein] => 3-Oxohexadecanoyl-[acp]. Tetradecanoyl-[acp] + Malonyl-[acyl-carrier protein] <=> 3-Oxohexadecanoyl-[acp] + CO2 + Acyl-carrier protein (R04968, EC 2.3.1.179, 2.3.1.41). Catalysed by 3-oxoacyl-[acyl-carrier-protein] synthase I: fabB; 3-oxoacyl-[acyl-carrier-protein] synthase II: fabF.
26) 3-Oxohexadecanoyl-[acp] => (3R)-3-Hydroxypalmitoyl-[acyl-carrier protein]. (3R)-3-Hydroxypalmitoyl-[acyl-carrier protein] + NADP+ <=> 3-Oxohexadecanoyl-[acp] + NADPH + H+ (R04543, EC 1.1.1.100). Catalysed by 3-oxoacyl-[acyl-carrier protein] reductase: fabG_2, fabG_3, fabG_4.
27) (3R)-3-Hydroxypalmitoyl-[acyl-carrier protein] => trans-Hexadec-2-enoyl-[acp]. (3R)-3-Hydroxypalmitoyl-[acyl-carrier protein] <=> trans-Hexadec-2-enoyl-[acp] + H2O (R04544, EC 4.2.1.59). Catalysed by 3-hydroxyacyl-[acyl-carrier-protein] dehydratase: fabZ; UDP-3-O-[3-hydroxymyristoyl] N-acetylglucosamine deacetylase / 3-hydroxyacyl-[acyl-carrier-protein] dehydratase: lpxC.
28) trans-Hexadec-2-enoyl-[acp] => Hexadecanoyl-[acp]. Hexadecanoyl-[acp] + NAD+ <=> trans-Hexadec-2-enoyl-[acp] + NADH + H+ (R04969, EC 1.3.1.9). Catalysed by enoyl-[acyl-carrier protein] reductase I: fabI; enoyl-[acyl-carrier protein] reductase II: NCTC13459_02891. Alternatively: Hexadecanoyl-[acp] + NADP+ <=> trans-Hexadec-2-enoyl-[acp] + NADPH + H+ (R04970, EC 1.3.1.10, 1.3.1.104). Catalysed by enoyl-[acyl-carrier protein] reductase I: fabI; enoyl-[acyl-carrier protein] reductase III: fabL.

Fatty acid biosynthesis, initiation (module M00082, complete in this genome):
1) Acetyl-CoA => Malonyl-CoA. ATP + Acetyl-CoA + HCO3- <=> ADP + Orthophosphate + Malonyl-CoA (R00742, EC 6.4.1.2). Catalysed by acetyl-CoA carboxylase, biotin carboxylase subunit: accC (NCTC13459_01481); acetyl-CoA carboxylase carboxyl transferase subunit alpha: accA (NCTC13459_01474); acetyl-CoA carboxylase carboxyl transferase subunit beta: accD (NCTC13459_01957); acetyl-CoA carboxylase biotin carboxyl carrier protein: accB (NCTC13459_01482).
2) Malonyl-CoA => Malonyl-[acyl-carrier protein]. Malonyl-CoA + Acyl-carrier protein <=> CoA + Malonyl-[acyl-carrier protein] (R01626, EC 2.3.1.39). Catalysed by [acyl-carrier-protein] S-malonyltransferase: fabD (NCTC13459_01791).
3) From the substrate of step 1: Acetyl-CoA => Acetyl-[acyl-carrier protein]. Reaction R01624. No gene is listed for this step.
4) Acetyl-[acyl-carrier protein] + Malonyl-[acyl-carrier protein] => Acetoacetyl-[acp]. Reaction R04355 (fabB, fabF), as in step 1 of module M00083.
  Alternative to steps 3-4: Acetyl-CoA + Malonyl-[acyl-carrier protein] => Acetoacetyl-[acp]. Acetyl-CoA + Malonyl-[acyl-carrier protein] <=> Acetoacetyl-[acp] + CoA + CO2 (R10707, EC 2.3.1.180). Catalysed by 3-oxoacyl-[acyl-carrier-protein] synthase III: fabH_1 (NCTC13459_00612), fabH_2 (NCTC13459_03094).

Further reactions:
  (S)-3-Hydroxyhexadecanoyl-CoA <=> 3-Oxopalmitoyl-CoA. (S)-3-Hydroxyhexadecanoyl-CoA + NAD+ <=> 3-Oxopalmitoyl-CoA + NADH + H+ (R04737, EC 1.1.1.35). Catalysed by 3-hydroxyacyl-CoA dehydrogenase: fadB2 (NCTC13459_00990); 3-hydroxyacyl-CoA dehydrogenase: NCTC13459_00357.
  3-Oxopalmitoyl-CoA <=> Tetradecanoyl-CoA + Acetyl-CoA. Tetradecanoyl-CoA + Acetyl-CoA <=> CoA + 3-Oxopalmitoyl-CoA (R03991, EC 2.3.1.16). Catalysed by acetyl-CoA acyltransferase: thlA_1 (NCTC13459_00356).
  (S)-3-Hydroxytetradecanoyl-CoA <=> 3-Oxotetradecanoyl-CoA. (S)-3-Hydroxytetradecanoyl-CoA + NAD+ <=> 3-Oxotetradecanoyl-CoA + NADH (R04739, EC 1.1.1.35). Catalysed by 3-hydroxyacyl-CoA dehydrogenase: fadB2; 3-hydroxyacyl-CoA dehydrogenase: NCTC13459_00357.
  3-Oxotetradecanoyl-CoA <=> Lauroyl-CoA + Acetyl-CoA. Lauroyl-CoA + Acetyl-CoA <=> CoA + 3-Oxotetradecanoyl-CoA (R03858, EC 2.3.1.16). Catalysed by acetyl-CoA acyltransferase: thlA_1.
  (S)-3-Hydroxydodecanoyl-CoA <=> 3-Oxododecanoyl-CoA. (S)-3-Hydroxydodecanoyl-CoA + NAD+ <=> 3-Oxododecanoyl-CoA + NADH + H+ (R04741, EC 1.1.1.35). Catalysed by 3-hydroxyacyl-CoA dehydrogenase: fadB2; 3-hydroxyacyl-CoA dehydrogenase: NCTC13459_00357.
  3-Oxododecanoyl-CoA <=> Decanoyl-CoA + Acetyl-CoA. Decanoyl-CoA + Acetyl-CoA <=> CoA + 3-Oxododecanoyl-CoA (R04742, EC 2.3.1.16). Catalysed by acetyl-CoA acyltransferase: thlA_1.
  (S)-Hydroxydecanoyl-CoA <=> 3-Oxodecanoyl-CoA. (S)-Hydroxydecanoyl-CoA + NAD+ <=> 3-Oxodecanoyl-CoA + NADH + H+ (R04743, EC 1.1.1.35). Catalysed by 3-hydroxyacyl-CoA dehydrogenase: fadB2; 3-hydroxyacyl-CoA dehydrogenase: NCTC13459_00357.
  3-Oxodecanoyl-CoA <=> Octanoyl-CoA + Acetyl-CoA. Octanoyl-CoA + Acetyl-CoA <=> CoA + 3-Oxodecanoyl-CoA (R03778, EC 2.3.1.16). Catalysed by acetyl-CoA acyltransferase: thlA_1.
  (S)-3-Hydroxyoctanoyl-CoA <=> 3-Oxooctanoyl-CoA. (S)-3-Hydroxyoctanoyl-CoA + NAD+ <=> 3-Oxooctanoyl-CoA + NADH + H+ (R04745, EC 1.1.1.35). Catalysed by 3-hydroxyacyl-CoA dehydrogenase: fadB2; 3-hydroxyacyl-CoA dehydrogenase: NCTC13459_00357.
  3-Oxooctanoyl-CoA <=> Hexanoyl-CoA + Acetyl-CoA. Hexanoyl-CoA + Acetyl-CoA <=> CoA + 3-Oxooctanoyl-CoA (R04747, EC 2.3.1.16). Catalysed by acetyl-CoA acyltransferase: thlA_1.
  (S)-Hydroxyhexanoyl-CoA <=> 3-Oxohexanoyl-CoA. (S)-Hydroxyhexanoyl-CoA + NAD+ <=> 3-Oxohexanoyl-CoA + NADH + H+ (R04748, EC 1.1.1.35). Catalysed by 3-hydroxyacyl-CoA dehydrogenase: fadB2; 3-hydroxyacyl-CoA dehydrogenase: NCTC13459_00357.
  3-Oxohexanoyl-CoA <=> Butanoyl-CoA + Acetyl-CoA. Acetyl-CoA + Butanoyl-CoA <=> CoA + 3-Oxohexanoyl-CoA (R01177, EC 2.3.1.16, 2.3.1.9). Catalysed by acetyl-CoA C-acetyltransferase: thlA_2 (NCTC13459_00378); acetyl-CoA acyltransferase: thlA_1.
  (S)-3-Hydroxybutanoyl-CoA <=> Acetoacetyl-CoA. (S)-3-Hydroxybutanoyl-CoA + NAD+ <=> Acetoacetyl-CoA + NADH + H+ (R01975, EC 1.1.1.35). Catalysed by 3-hydroxyacyl-CoA dehydrogenase: fadB2; 3-hydroxyacyl-CoA dehydrogenase: NCTC13459_00357.
  Acetoacetyl-CoA <=> Acetyl-CoA. 2 Acetyl-CoA <=> CoA + Acetoacetyl-CoA (R00238, EC 2.3.1.16, 2.3.1.9). Catalysed by acetyl-CoA C-acetyltransferase: thlA_2; acetyl-CoA acyltransferase: thlA_1.
  Hexadecanoic acid => Palmitoyl-CoA. ATP + Hexadecanoic acid + CoA <=> AMP + Palmitoyl-CoA + Diphosphate (R01280, EC 6.2.1.3). Catalysed by long-chain-fatty-acid---CoA ligase: NCTC13459_00954, NCTC13459_02786.
  Hexadecanoyl-[acp] => 3-Oxostearoyl-[acp]. Hexadecanoyl-[acp] + Malonyl-[acyl-carrier protein] <=> 3-Oxostearoyl-[acp] + Acyl-carrier protein + CO2 (R07762, EC 2.3.1.179, 2.3.1.41). Catalysed by 3-oxoacyl-[acyl-carrier-protein] synthase I: fabB; 3-oxoacyl-[acyl-carrier-protein] synthase II: fabF.
  3-Oxostearoyl-[acp] => (3R)-3-Hydroxyoctadecanoyl-[acyl-carrier protein]. 3-Oxostearoyl-[acp] + NADPH + H+ <=> (3R)-3-Hydroxyoctadecanoyl-[acyl-carrier protein] + NADP+ (R07763, EC 1.1.1.100). Catalysed by 3-oxoacyl-[acyl-carrier protein] reductase: fabG_2, fabG_3, fabG_4.
  (3R)-3-Hydroxyoctadecanoyl-[acyl-carrier protein] => (2E)-Octadecenoyl-[acp]. (3R)-3-Hydroxyoctadecanoyl-[acyl-carrier protein] <=> (2E)-Octadecenoyl-[acp] + H2O (R07764, EC 2.3.1.-, 4.2.1.-). Catalysed by 3-hydroxyacyl-[acyl-carrier-protein] dehydratase: fabZ.
  (2E)-Octadecenoyl-[acp] => Octadecanoyl-[acyl-carrier protein]. (2E)-Octadecenoyl-[acp] + NADH + H+ <=> Octadecanoyl-[acyl-carrier protein] + NAD+ (R07765, EC 1.3.1.9). Catalysed by enoyl-[acyl-carrier protein] reductase I: fabI; enoyl-[acyl-carrier protein] reductase II: NCTC13459_02891.
  Links Octadecanoyl-[acyl-carrier protein] and Oleoyl-[acyl-carrier protein]. Octadecanoyl-[acyl-carrier protein] + 2 Reduced ferredoxin + Oxygen + 2 H+ <=> Oleoyl-[acyl-carrier protein] + 2 Oxidized ferredoxin + 2 H2O (R03370, EC 1.14.19.2). Catalysed by acyl-[acyl-carrier protein] desaturase: desA1 (NCTC13459_00653).
  Links Stearoyl-CoA and Oleoyl-CoA. Stearoyl-CoA + 2 Ferrocytochrome b5 + Oxygen + 2 H+ <=> Oleoyl-CoA + 2 Ferricytochrome b5 + 2 H2O (R02222, EC 1.14.19.1). Catalysed by stearoyl-CoA desaturase (Delta-9 desaturase): NCTC13459_01258.

Modules complete in this genome:
  beta-Oxidation, acyl-CoA synthesis (M00086)
  Fatty acid biosynthesis, initiation (M00082)
  Fatty acid biosynthesis, elongation (M00083)
